Glycosylphosphatidylinositol (GPI)-anchor biosynthesis in Saccharomyces cerevisiae
Subsystem of Saccharomyces_cerevisiae (Yeast-Species-GEMs, yeastGEM), a genome-scale metabolic model of Saccharomyces cerevisiae. It holds 7 reactions and 9 genes.

1. GPI-anchor assembly, step 2, EC 3.5.1.89
   6-(N-acetyl-alpha-D-glucosaminyl)-1-phosphatidyl-1D-myo-inositol + H2O ⇌ 6-(alpha-D-glucosaminyl)-1-phosphatidyl-1D-myo-inositol + acetate + H+  (endoplasmic reticulum)
   Genes: GPI12 [YMR281W]

2. acylation of GPI inositol at 2 position, GPI-anchor assembly, step 3, EC 2.3.-.-
   6-(alpha-D-glucosaminyl)-1-phosphatidyl-1D-myo-inositol + palmitoyl-CoA ⇌ 6-(alpha-D-glucosaminyl)-O-acyl-1-phosphatidyl-1D-myo-inositol + coenzyme A  (endoplasmic reticulum)
   Genes: GWT1 [YJL091C]

3. GPI-anchor assembly, step 5, EC 2.4.1.-
   6-(alpha-D-glucosaminyl)-O-acyl-1-phosphatidyl-1D-myo-inositol + dolichyl D-mannosyl phosphate ⇌ 6-O-[alpha-D-mannosyl-(1->4)-alpha-D-glucosaminyl]-O-acyl-1-phosphatidyl-1D-myo-inositol + dolichyl phosphate  (endoplasmic reticulum)
   Genes: PBN1 [YCL052C] and GPI14 [YJR013W]

4. GPI-anchor assembly, step 6, EC 2.-.-.-
   6-O-[alpha-D-mannosyl-(1->4)-alpha-D-glucosaminyl]-O-acyl-1-phosphatidyl-1D-myo-inositol + phosphatidylethanolamine backbone ⇌ 6-O-{2-O-[(2-aminoethyl)phosphoryl]-alpha-D-mannosyl-(1->4)-alpha-D-glucosaminyl}-O-acyl-1-phosphatidyl-1D-myo-inositol  (endoplasmic reticulum)
   Genes: MCD4 [YKL165C]

5. GPI-anchor assembly, step 7, EC 2.4.1.-
   6-O-{2-O-[(2-aminoethyl)phosphoryl]-alpha-D-mannosyl-(1->4)-alpha-D-glucosaminyl}-O-acyl-1-phosphatidyl-1D-myo-inositol + dolichyl D-mannosyl phosphate ⇌ 6-O-{alpha-D-mannosyl-(1->6)-2-O-[(2-aminoethyl)phosphoryl]-alpha-D-mannosyl-(1->4)-alpha-D-glucosaminyl}-O-acyl-1-phosphatidyl-1D-myo-inositol + dolichyl phosphate  (endoplasmic reticulum)
   Genes: GPI18 [YBR004C]

6. GPI-anchor assembly, step 8, EC 2.4.1.-
   6-O-{alpha-D-mannosyl-(1->6)-2-O-[(2-aminoethyl)phosphoryl]-alpha-D-mannosyl-(1->4)-alpha-D-glucosaminyl}-O-acyl-1-phosphatidyl-1D-myo-inositol + dolichyl D-mannosyl phosphate ⇌ 6-O-{alpha-D-mannosyl-(1->2)-alpha-D-mannosyl-(1->6)-2-O-[(2-aminoethyl)phosphoryl]-alpha-D-mannosyl-(1->4)-alpha-D-glucosaminyl}-O-acyl-1-phosphatidyl-1D-myo-inositol  (endoplasmic reticulum)
   Genes: GPI10 [YGL142C]

7. GPI-anchor assembly, step 9, EC 2.-.-.-
   6-O-{alpha-D-mannosyl-(1->2)-alpha-D-mannosyl-(1->6)-2-O-[(2-aminoethyl)phosphoryl]-alpha-D-mannosyl-(1->4)-alpha-D-glucosaminyl}-O-acyl-1-phosphatidyl-1D-myo-inositol + phosphatidylethanolamine backbone ⇌ 6-[6-(2-aminoethylphosphoryl)-alpha-mannosyl-(1->6)-2-(2-aminoethylphosphoryl)-alpha-mannosyl-(1->6)-alpha-2-(2-aminoethylphosphoryl)mannosyl-(1->4)-alpha-glucosaminyl]-O-acyl-1-phosphatidyl-1D-myo-inositol + diglyceride backbone  (endoplasmic reticulum)
   Genes: GPI11 [YDR302W] or GPI13 [YLL031C]